One subsystem of SRR9206212.asm1 (Gibbons-Lab/2021_microbiome_course_data), a genome-scale metabolic model of an organism or community that the file does not name: 303 reactions and 182 genes (part 2 of 2).
The model file names no subsystems; reactions are grouped by the subsystem or pathway that their identifiers have in BiGG, VMH, KEGG or MetaCyc, so a group may be only a fragment of its pathway.

- ATP [cytosol] + H2O [cytosol] + Maltose [periplasm] → ADP [cytosol] + H+ [cytosol] + Maltose [cytosol] + Phosphate [cytosol]. Maltose transport via ABC system (periplasm) (EC 3.6.3.19), encoded by k79_335_10 and k79_335_6.
- 2 H+ [periplasm] + L-Malate [periplasm] → 2 H+ [cytosol] + L-Malate [cytosol]. Malate transport via proton symport (2 H) (periplasm), encoded by k79_485_1.
- 3 H+ [periplasm] + L-Malate [periplasm] → 3 H+ [cytosol] + L-Malate [cytosol]. Malate transport via proton symport (3 H) (periplasm), encoded by k79_976_1.
- H+ [periplasm] + Melibiose [cytosol] → H+ [cytosol] + Melibiose [periplasm]. Melibiose transport in via antiport (periplasm), encoded by k79_812_62.
- Methanol [periplasm] ⇌ Methanol [cytosol]. Methanol reversible transport via diffusion (periplasm), spontaneous (no gene).
- ATP [cytosol] + H2O [cytosol] + L-Methionine [periplasm] → ADP [cytosol] + H+ [cytosol] + L-Methionine [cytosol] + Phosphate [cytosol]. L-methionine transport via ABC system (periplasm), encoded by (k79_579_4 and k79_812_28) or (k79_768_12 and k79_768_15) or (k79_155_28 and k79_579_4 and k79_812_28) or (k79_155_30 and k79_579_4 and k79_812_26) or (k79_155_30 and k79_579_6 and k79_812_29).
- H+ [periplasm] + Magnesium [periplasm] → H+ [cytosol] + Magnesium [cytosol]. Magnesium transport in via proton symport (periplasm), encoded by k79_359_65.
- M-Xylene [periplasm] ⇌ M-Xylene [cytosol]. Passive diffusion, no gene assigned.
- Nitrogen [periplasm] ⇌ Nitrogen [cytosol]. Nitrogen exchange, diffusion (periplasm), no gene assigned.
- NMN [periplasm] → NMN [cytosol]. NMN permease (periplasm), encoded by k79_155_6.
- ATP [cytosol] + H2O [cytosol] + Nitrate [periplasm] → ADP [cytosol] + H+ [cytosol] + Nitrate [cytosol] + Phosphate [cytosol]. Nitrate transport via ABC system (periplasm) (EC 3.6.3.26), encoded by k79_498_4 or (k79_340_44 and k79_498_4) or (k79_498_4 and k79_995_3).
- H+ [periplasm] + Nitrate [periplasm] → H+ [cytosol] + Nitrate [cytosol]. Nitrate transport in via proton symport (periplasm), encoded by k79_501_1.
- 2 H+ [periplasm] + Oxaloacetate [periplasm] → 2 H+ [cytosol] + Oxaloacetate [cytosol]. Oxaloacetate transport via proton symport 2 H  periplasm, encoded by k79_485_1.
- 2 H+ [periplasm] + Orotate [periplasm] → 2 H+ [cytosol] + Orotate [cytosol]. Orotate transport via proton symport (2 H) (periplasm), encoded by k79_485_1.
- ATP [cytosol] + H2O [cytosol] + 1,2-didodecanoyl-sn-glycerol 3-phosphate [cytosol] → ADP [cytosol] + H+ [cytosol] + 1,2-didodecanoyl-sn-glycerol 3-phosphate [periplasm] + Phosphate [cytosol]. Phosphatidate transport via ABC system (n-C12:0, periplasm), encoded by k79_683_15 or k79_813_11.
- ATP [cytosol] + H2O [cytosol] + 1,2-ditetradecanoyl-sn-glycerol 3-phosphate [cytosol] → ADP [cytosol] + H+ [cytosol] + 1,2-ditetradecanoyl-sn-glycerol 3-phosphate [periplasm] + Phosphate [cytosol]. Phosphatidate transport via ABC system (n-C14:0, periplasm), encoded by k79_683_15 or k79_813_11.
- ATP [cytosol] + H2O [cytosol] + 1,2-ditetradec-7-enoyl-sn-glycerol 3-phosphate [cytosol] → ADP [cytosol] + H+ [cytosol] + 1,2-ditetradec-7-enoyl-sn-glycerol 3-phosphate [periplasm] + Phosphate [cytosol]. Phosphatidate transport via ABC system (n-C14:1, periplasm), encoded by k79_683_15 or k79_813_11.
- ATP [cytosol] + H2O [cytosol] + 1,2-dihexadecanoyl-sn-glycerol 3-phosphate [cytosol] → ADP [cytosol] + H+ [cytosol] + 1,2-dihexadecanoyl-sn-glycerol 3-phosphate [periplasm] + Phosphate [cytosol]. Phosphatidate transport via ABC system (n-C16:0, periplasm), encoded by k79_683_15 or k79_813_11.
- ATP [cytosol] + H2O [cytosol] + 1,2-dihexadec-9-enoyl-sn-glycerol 3-phosphate [cytosol] → ADP [cytosol] + H+ [cytosol] + 1,2-dihexadec-9-enoyl-sn-glycerol 3-phosphate [periplasm] + Phosphate [cytosol]. Phosphatidate transport via ABC system (n-C16:1, periplasm), encoded by k79_683_15 or k79_813_11.
- ATP [cytosol] + H2O [cytosol] + 1,2-dioctadecanoyl-sn-glycerol 3-phosphate [cytosol] → ADP [cytosol] + H+ [cytosol] + 1,2-dioctadecanoyl-sn-glycerol 3-phosphate [periplasm] + Phosphate [cytosol]. Phosphatidate transport via ABC system (n-C18:0, periplasm), encoded by k79_683_15 or k79_813_11.
- ATP [cytosol] + H2O [cytosol] + 1,2-dioctadec-11-enoyl-sn-glycerol 3-phosphate [cytosol] → ADP [cytosol] + H+ [cytosol] + 1,2-dioctadec-11-enoyl-sn-glycerol 3-phosphate [periplasm] + Phosphate [cytosol]. Phosphatidate transport via ABC system (n-C18:1, periplasm), encoded by k79_683_15 or k79_813_11.
- Sodium [periplasm] + Phenylacetic acid [periplasm] ⇌ Sodium [cytosol] + Phenylacetic acid [cytosol]. Phenylacetic acid transport via sodium symport MSF, encoded by k79_160_20.
- ATP [cytosol] + H2O [cytosol] + Phosphatidylethanolamine (didodecanoyl, n-C12:0) [cytosol] → ADP [cytosol] + H+ [cytosol] + Phosphatidylethanolamine (didodecanoyl, n-C12:0) [periplasm] + Phosphate [cytosol]. Phosphatidylethanolamine transport via ABC system (n-C12:0, periplasm), encoded by k79_683_15 or k79_813_11.
- ATP [cytosol] + H2O [cytosol] + Phosphatidylethanolamine (ditetradec-7-enoyl, n-C14:1) [cytosol] → ADP [cytosol] + H+ [cytosol] + Phosphatidylethanolamine (ditetradec-7-enoyl, n-C14:1) [periplasm] + Phosphate [cytosol]. Phosphatidylethanolamine transport via ABC system (n-C14:1, periplasm), encoded by k79_683_15 or k79_813_11.
- ATP [cytosol] + H2O [cytosol] + Phosphatidylethanolamine (dihexadecanoyl, n-C16:0) [cytosol] → ADP [cytosol] + H+ [cytosol] + Phosphatidylethanolamine (dihexadecanoyl, n-C16:0) [periplasm] + Phosphate [cytosol]. Phosphatidylethanolamine transport via ABC system (n-C16:0, periplasm), encoded by k79_683_15 or k79_813_11.
- ATP [cytosol] + H2O [cytosol] + Phosphatidylethanolamine (dihexadec-9enoyl, n-C16:1) [cytosol] → ADP [cytosol] + H+ [cytosol] + Phosphatidylethanolamine (dihexadec-9enoyl, n-C16:1) [periplasm] + Phosphate [cytosol]. Phosphatidylethanolamine transport via ABC system (n-C16:1, periplasm), encoded by k79_683_15 or k79_813_11.
- ATP [cytosol] + H2O [cytosol] + Phosphatidylethanolamine (dioctadecanoyl, n-C18:0) [cytosol] → ADP [cytosol] + H+ [cytosol] + Phosphatidylethanolamine (dioctadecanoyl, n-C18:0) [periplasm] + Phosphate [cytosol]. Phosphatidylethanolamine transport via ABC system (n-C18:0, periplasm), encoded by k79_683_15 or k79_813_11.
- ATP [cytosol] + H2O [cytosol] + Phosphatidylethanolamine (dioctadec-11-enoyl, n-C18:1) [cytosol] → ADP [cytosol] + H+ [cytosol] + Phosphatidylethanolamine (dioctadec-11-enoyl, n-C18:1) [periplasm] + Phosphate [cytosol]. Phosphatidylethanolamine transport via ABC system (n-C18:1, periplasm), encoded by k79_683_15 or k79_813_11.
- Phosphoenolpyruvate [periplasm] + Phosphate [cytosol] → Phosphoenolpyruvate [cytosol] + Phosphate [periplasm]. Phosphoenolpyruvate phosphate antiporter periplasm, encoded by k79_330_26.
- N-Acetyl-D-glucosamine [periplasm] + Phosphoenolpyruvate [cytosol] → N-Acetyl-D-glucosamine 6-phosphate [cytosol] + Pyruvate [cytosol]. N-Acetyl-D-glucosamine transport via PEP:Pyr PTS  (periplasm), encoded by k79_359_100 or (k79_359_100 and k79_764_42) or (k79_359_102 and k79_813_38) or (k79_359_100 and k79_359_102 and k79_764_42).
- Cellobiose [extracellular space] + Phosphoenolpyruvate [cytosol] → 6-Phospho-beta-D-glucosyl-(1,4)-D-glucose [cytosol] + Pyruvate [cytosol]. Cellobiose transport via PEPPyr PTS, encoded by k79_359_102 or (k79_359_101 and k79_359_102) or (k79_359_101 and k79_359_102 and k79_683_47) or (k79_359_102 and k79_683_41 and k79_683_48) or (k79_359_102 and k79_683_41 and k79_683_42 and k79_683_48) or (k79_359_101 and k79_359_102 and k79_683_41 and k79_683_43 and k79_683_47) or (k79_359_101 and k79_359_102 and k79_683_42 and k79_683_46 and k79_683_48) or (k79_359_101 and k79_359_102 and k79_683_46 and k79_683_47 and k79_683_48).
- N,N'-diacetylchitobiose [periplasm] + Phosphoenolpyruvate [cytosol] → Diacetylchitobiose-6-phosphate [cytosol] + Pyruvate [cytosol]. Chitobiose transport via PEP:Pyr PTS (periplasm), encoded by k79_359_102 or (k79_359_102 and k79_683_41 and k79_683_42 and k79_683_48).
- D-Fructose [periplasm] + Phosphoenolpyruvate [cytosol] → D-Fructose 6-phosphate [cytosol] + Pyruvate [cytosol]. Fructose transport via PEP:Pyr PTS (f6p generating) (periplasm), encoded by k79_359_102.
- D-Fructose [periplasm] + Phosphoenolpyruvate [cytosol] → D-Fructose 1-phosphate [cytosol] + Pyruvate [cytosol]. D-fructose transport via PEP:Pyr PTS (periplasm), encoded by k79_471_32 or (k79_359_102 and k79_471_32).
- D-Glucose [periplasm] + Phosphoenolpyruvate [cytosol] → D-Glucose 6-phosphate [cytosol] + Pyruvate [cytosol]. D-glucose transport via PEP:Pyr PTS (periplasm), encoded by k79_359_102 or k79_764_42 or (k79_359_100 and k79_764_42) or (k79_359_102 and k79_764_42) or (k79_359_100 and k79_359_102 and k79_764_42) or (k79_359_102 and k79_764_42 and k79_976_7).
- Maltose [periplasm] + Phosphoenolpyruvate [cytosol] → Maltose 6'-phosphate [cytosol] + Pyruvate [cytosol]. Maltose transport via PEP:Pyr PTS (periplasm), encoded by k79_764_42 or (k79_359_102 and k79_764_42) or (k79_359_100 and k79_359_102 and k79_764_42) or (k79_359_102 and k79_764_42 and k79_976_7).
- D-Mannose [periplasm] + Phosphoenolpyruvate [cytosol] → D-Mannose 6-phosphate [cytosol] + Pyruvate [cytosol]. D-mannose transport via PEP:Pyr PTS (periplasm), encoded by k79_359_102.
- Phosphoenolpyruvate [cytosol] + Sucrose [periplasm] → Pyruvate [cytosol] + Sucrose 6-phosphate [cytosol]. Sucrose transport via PEP:Pyr  (periplasm), encoded by k79_768_4 or (k79_359_102 and k79_764_42) or (k79_359_102 and k79_764_42 and k79_990_38).
- Phosphoenolpyruvate [cytosol] + Trehalose [periplasm] → Pyruvate [cytosol] + Alpha,alpha'-Trehalose 6-phosphate [cytosol]. Trehalose transport via PEP:Pyr PTS (periplasm) (EC 2.7.1.69), encoded by (k79_359_102 and k79_764_42) or (k79_764_42 and k79_768_4) or (k79_359_102 and k79_764_42 and k79_768_4).
- ATP [cytosol] + H2O [cytosol] + Phosphatidylglycerol (didodecanoyl, n-C12:0) [cytosol] → ADP [cytosol] + H+ [cytosol] + Phosphatidylglycerol (didodecanoyl, n-C12:0) [periplasm] + Phosphate [cytosol]. Phosphatidylglycerol transport via ABC system (n-C12:0, periplasm), encoded by k79_683_15 or k79_813_11.
- ATP [cytosol] + H2O [cytosol] + Phosphatidylglycerol (ditetradecanoyl, n-C14:0) [cytosol] → ADP [cytosol] + H+ [cytosol] + Phosphatidylglycerol (ditetradecanoyl, n-C14:0) [periplasm] + Phosphate [cytosol]. Phosphatidylglycerol transport via ABC system (n-C14:0, periplasm), encoded by k79_683_15 or k79_813_11.
- ATP [cytosol] + H2O [cytosol] + Phosphatidylglycerol (ditetradec-7-enoyl, n-C14:1) [cytosol] → ADP [cytosol] + H+ [cytosol] + Phosphatidylglycerol (ditetradec-7-enoyl, n-C14:1) [periplasm] + Phosphate [cytosol]. Phosphatidylglycerol transport via ABC system (n-C14:1, periplasm), encoded by k79_683_15 or k79_813_11.
- ATP [cytosol] + H2O [cytosol] + Phosphatidylglycerol (dihexadecanoyl, n-C16:0) [cytosol] → ADP [cytosol] + H+ [cytosol] + Phosphatidylglycerol (dihexadecanoyl, n-C16:0) [periplasm] + Phosphate [cytosol]. Phosphatidylglycerol transport via ABC system (n-C16:0, periplasm), encoded by k79_683_15 or k79_813_11.
- ATP [cytosol] + H2O [cytosol] + Phosphatidylglycerol (dihexadec-9-enoyl, n-C16:1) [cytosol] → ADP [cytosol] + H+ [cytosol] + Phosphatidylglycerol (dihexadec-9-enoyl, n-C16:1) [periplasm] + Phosphate [cytosol]. Phosphatidylglycerol transport via ABC system (n-C16:1, periplasm), encoded by k79_683_15 or k79_813_11.
- ATP [cytosol] + H2O [cytosol] + Phosphatidylglycerol (dioctadecanoyl, n-C18:0) [cytosol] → ADP [cytosol] + H+ [cytosol] + Phosphatidylglycerol (dioctadecanoyl, n-C18:0) [periplasm] + Phosphate [cytosol]. Phosphatidylglycerol transport via ABC system (n-C18:0, periplasm), encoded by k79_683_15 or k79_813_11.
- ATP [cytosol] + H2O [cytosol] + Phosphatidylglycerol (dioctadec-11-enoyl, n-C18:1) [cytosol] → ADP [cytosol] + H+ [cytosol] + Phosphatidylglycerol (dioctadec-11-enoyl, n-C18:1) [periplasm] + Phosphate [cytosol]. Phosphatidylglycerol transport via ABC system (n-C18:1, periplasm), encoded by k79_683_15 or k79_813_11.
- ATP [cytosol] + H2O [cytosol] + Phosphatidylglycerophosphate (didodecanoyl, n-C12:0) [cytosol] → ADP [cytosol] + H+ [cytosol] + Phosphatidylglycerophosphate (didodecanoyl, n-C12:0) [periplasm] + Phosphate [cytosol]. Phosphatidylglycerophosphate transport via ABC system (n-C12:0, periplasm), encoded by k79_683_15 or k79_813_11.
- ATP [cytosol] + H2O [cytosol] + Phosphatidylglycerophosphate (ditetradecanoyl, n-C14:0) [cytosol] → ADP [cytosol] + H+ [cytosol] + Phosphatidylglycerophosphate (ditetradecanoyl, n-C14:0) [periplasm] + Phosphate [cytosol]. Phosphatidylglycerophosphate transport via ABC system (n-C14:0, periplasm), encoded by k79_683_15 or k79_813_11.
- ATP [cytosol] + H2O [cytosol] + Phosphatidylglycerophosphate (ditetradec-7-enoyl, n-C14:1) [cytosol] → ADP [cytosol] + H+ [cytosol] + Phosphatidylglycerophosphate (ditetradec-7-enoyl, n-C14:1) [periplasm] + Phosphate [cytosol]. Phosphatidylglycerophosphate transport via ABC system (n-C14:1, periplasm), encoded by k79_683_15 or k79_813_11.
- ATP [cytosol] + H2O [cytosol] + Phosphatidylglycerophosphate (dihexadecanoyl, n-C16:0) [cytosol] → ADP [cytosol] + H+ [cytosol] + Phosphatidylglycerophosphate (dihexadecanoyl, n-C16:0) [periplasm] + Phosphate [cytosol]. Phosphatidylglycerophosphate transport via ABC system (n-C16:0, periplasm), encoded by k79_683_15 or k79_813_11.
- ATP [cytosol] + H2O [cytosol] + Phosphatidylglycerophosphate (dihexadec-9-enoyl, n-C16:1) [cytosol] → ADP [cytosol] + H+ [cytosol] + Phosphatidylglycerophosphate (dihexadec-9-enoyl, n-C16:1) [periplasm] + Phosphate [cytosol]. Phosphatidylglycerophosphate transport via ABC system (n-C16:1, periplasm), encoded by k79_683_15 or k79_813_11.
- ATP [cytosol] + H2O [cytosol] + Phosphatidylglycerophosphate (dioctadecanoyl, n-C18:0) [cytosol] → ADP [cytosol] + H+ [cytosol] + Phosphatidylglycerophosphate (dioctadecanoyl, n-C18:0) [periplasm] + Phosphate [cytosol]. Phosphatidylglycerophosphate transport via ABC system (n-C18:0, periplasm), encoded by k79_683_15 or k79_813_11.
- ATP [cytosol] + H2O [cytosol] + Phosphatidylglycerophosphate (dioctadec-11-enoyl, n-C18:1) [cytosol] → ADP [cytosol] + H+ [cytosol] + Phosphatidylglycerophosphate (dioctadec-11-enoyl, n-C18:1) [periplasm] + Phosphate [cytosol]. Phosphatidylglycerophosphate transport via ABC system (n-C18:1, periplasm), encoded by k79_683_15 or k79_813_11.
- ATP [cytosol] + H2O [cytosol] + Protoheme [periplasm] → ADP [cytosol] + H+ [cytosol] + Protoheme [cytosol] + Phosphate [cytosol]. Protoheme transport via ABC system  periplasm to cytosol, encoded by k79_1092_24.
- H+ [periplasm] + L-Phenylalanine [periplasm] → H+ [cytosol] + L-Phenylalanine [cytosol]. L-phenylalanine reversible transport via proton symport (periplasm), encoded by k79_903_27.
- 3 Sodium [periplasm] + Phosphate [periplasm] → 3 Sodium [cytosol] + Phosphate [cytosol]. Phosphate transport in via three Na+ symporter (periplasm), encoded by k79_1031_15.
- Sodium [periplasm] + (R)-Pantothenate [periplasm] → Sodium [cytosol] + (R)-Pantothenate [cytosol]. Pantothenate sodium symporter (periplasm), encoded by k79_295_12 or k79_342_33.
- H+ [periplasm] + Propionate (n-C3:0) [periplasm] → H+ [cytosol] + Propionate (n-C3:0) [cytosol]. H+/Propionate symporter (periplasm), encoded by k79_160_20.
- Sodium [periplasm] + Propionate (n-C3:0) [periplasm] → Sodium [cytosol] + Propionate (n-C3:0) [cytosol]. Na+/Propionate symporter (periplasm), encoded by k79_160_20 or k79_295_12.
- ATP [cytosol] + H2O [cytosol] + L-Prolinylglycine [periplasm] → ADP [cytosol] + H+ [cytosol] + Phosphate [cytosol] + L-Prolinylglycine [cytosol]. L-Prolinylglycine (Pro-Gly) transport via ABC system (periplasm), encoded by (k79_155_15 and k79_401_214 and k79_401_215 and k79_401_216 and k79_401_217) or (k79_216_6 and k79_348_42 and k79_401_214 and k79_401_215 and k79_401_217) or (k79_348_42 and k79_401_214 and k79_401_215 and k79_401_217 and k79_643_26) or (k79_348_42 and k79_401_214 and k79_401_215 and k79_401_217 and k79_990_22) or (k79_401_213 and k79_401_214 and k79_401_215 and k79_401_216 and k79_401_217).
- ATP [cytosol] + H2O [cytosol] + L-Proline [periplasm] → ADP [cytosol] + H+ [cytosol] + Phosphate [cytosol] + L-Proline [cytosol]. L-proline transport via ABC system (periplasm), encoded by k79_132_2 or (k79_132_1 and k79_132_2) or (k79_20_7 and k79_20_8) or (k79_733_6 and k79_733_7) or (k79_768_12 and k79_768_15).
- H+ [periplasm] + L-Proline [periplasm] → H+ [cytosol] + L-Proline [cytosol]. L-proline reversible transport via proton symport (periplasm), encoded by k79_467_1 or k79_903_27.
- Sodium [periplasm] + L-Proline [periplasm] → Sodium [cytosol] + L-Proline [cytosol]. Na+/Proline-L symporter (periplasm), encoded by k79_295_12.
- ATP [cytosol] + H2O [cytosol] + Putrescine [periplasm] → ADP [cytosol] + H+ [cytosol] + Phosphate [cytosol] + Putrescine [cytosol]. Putrescine transport via ABC system (periplasm) (EC 3.6.3.31), encoded by k79_1018_5 or k79_993_33 or (k79_1018_5 and k79_1018_6) or (k79_1018_5 and k79_1018_6 and k79_1018_7) or (k79_1018_6 and k79_1018_7 and k79_61_22) or (k79_1018_5 and k79_1018_6 and k79_1018_7 and k79_1018_8).
- H+ [periplasm] + Putrescine [periplasm] → H+ [cytosol] + Putrescine [cytosol]. Putrescine transport in via proton symport, encoded by k79_990_16 or k79_990_43.
- H+ [periplasm] + Pyruvate [periplasm] → H+ [cytosol] + Pyruvate [cytosol]. Pyruvate reversible transport via proton symport (periplasm), encoded by k79_160_20.
- Sodium [periplasm] + Pyruvate [periplasm] → Sodium [cytosol] + Pyruvate [cytosol]. Pyruvate transport via sodium symport, encoded by k79_160_20.
- P-methyltoluene [periplasm] → P-methyltoluene [cytosol]. P methyltoluene passive diffusion, no gene assigned.
- H+ [periplasm] + Quinate [periplasm] → H+ [cytosol] + Quinate [cytosol]. Quinateproton symport transport, encoded by k79_838_18.
- 3 Hydroxy 5 phenylpentanoic acic [periplasm] ⇌ 3 Hydroxy 5 phenylpentanoic acic [cytosol]. R 3 Hydroxyphenyl acid transport diffusion C50   periplasm, no gene assigned.
- 3 Hydroxy 7 phenylheptanoic acid [periplasm] ⇌ 3 Hydroxy 7 phenylheptanoic acid [cytosol]. R 3 Hydroxyphenyl acid transport diffusion C70   periplasm, no gene assigned.
- ATP [cytosol] + H2O [cytosol] + D-Ribose [periplasm] → ADP [cytosol] + H+ [cytosol] + Phosphate [cytosol] + D-Ribose [cytosol]. D-ribose transport via ABC system (periplasm) (EC 3.6.3.17), encoded by k79_768_40 or (k79_1030_3 and k79_768_42) or (k79_1030_5 and k79_768_42) or (k79_768_40 and k79_768_41) or (k79_768_41 and k79_768_42) or (k79_1030_3 and k79_1030_5 and k79_768_42) or (k79_768_39 and k79_768_40 and k79_768_41) or (k79_1030_3 and k79_1030_5 and k79_340_21 and k79_768_42) or (k79_768_39 and k79_768_40 and k79_768_41 and k79_768_42).
- ATP [cytosol] + H2O [cytosol] + Salmochelin-S4 [cytosol] → ADP [cytosol] + H+ [cytosol] + Phosphate [cytosol] + Salmochelin-S4 [periplasm]. Salmochelin S4 transport via ABC system periplasm, encoded by k79_683_15 or k79_813_11.
- Salmochelin-SX [periplasm] ⇌ Salmochelin-SX [cytosol]. Salmochelin SX facilitated transport periplasm, no gene assigned.
- H+ [periplasm] + L-Serine [periplasm] → H+ [cytosol] + L-Serine [cytosol]. L-serine reversible transport via proton symport (periplasm), encoded by k79_443_4.
- ATP [cytosol] + H2O [cytosol] + Sulfite [periplasm] → ADP [cytosol] + H+ [cytosol] + Phosphate [cytosol] + Sulfite [cytosol]. Sulfite transport via ABC system (periplasm), encoded by k79_30_1 or k79_61_22.
- ATP [cytosol] + H2O [cytosol] + Sulfoacetate [periplasm] → ADP [cytosol] + H+ [cytosol] + Phosphate [cytosol] + Sulfoacetate [cytosol]. Sulfoacetate transport via ABC system (periplasm), encoded by k79_498_2 or k79_498_4 or k79_816_17 or (k79_183_3 and k79_498_2) or (k79_340_45 and k79_498_2) or (k79_498_2 and k79_813_7) or (k79_498_2 and k79_995_4) or (k79_498_4 and k79_995_3) or (k79_498_2 and k79_498_3 and k79_813_7) or (k79_498_2 and k79_498_3 and k79_816_17).
- 3 H+ [periplasm] + D-tartrate [periplasm] → 3 H+ [cytosol] + D-tartrate [cytosol]. D-tartrate transport via proton symport (3 H) (periplasm), encoded by k79_976_1.
- Thiocyanate [periplasm] ⇌ Thiocyanate [cytosol]. Thiocyanate transport via diffusion  periplasm to periplasm, spontaneous (no gene).
- H+ [periplasm] + Thymidine [periplasm] → H+ [cytosol] + Thymidine [cytosol]. Thymidine transport in via proton symport (periplasm), encoded by k79_615_7 or k79_874_14.
- ATP [cytosol] + H2O [cytosol] + L-Threonine [periplasm] → ADP [cytosol] + H+ [cytosol] + Phosphate [cytosol] + L-Threonine [cytosol]. L-threonine transport via ABC system (periplasm), encoded by (k79_733_6 and k79_733_7) or (k79_733_5 and k79_733_6 and k79_733_7).
- H+ [periplasm] + L-Threonine [periplasm] → H+ [cytosol] + L-Threonine [cytosol]. L-threonine reversible transport via proton symport (periplasm), encoded by k79_443_4.
- 2 4 6 Trinitrotoluene [periplasm] → 2 4 6 Trinitrotoluene [cytosol]. Trinitrotoluene transport via diffusion  periplasm to cytosol  irreversible, no gene assigned.
- H+ [periplasm] + L-Tryptophan [periplasm] → H+ [cytosol] + L-Tryptophan [cytosol]. L-tryptophan reversible transport via proton symport (periplasm), encoded by k79_903_27.
- H+ [periplasm] + Tetracycline [periplasm] → H+ [cytosol] + Tetracycline [cytosol]. Tetracycline transport, no gene assigned.
- H+ [periplasm] + L-Tyrosine [periplasm] → H+ [cytosol] + L-Tyrosine [cytosol]. L-tyrosine reversible transport via proton symport (periplasm), encoded by k79_903_27.
- 4-Hydroxybenzoate [periplasm] + H+ [periplasm] → 4-Hydroxybenzoate [cytosol] + H+ [cytosol]. UHBZ1t LPAREN pp RPAREN, encoded by k79_35_19.
- H+ [periplasm] + Urate [periplasm] → H+ [cytosol] + Urate [cytosol]. Uric acid transporter, encoded by k79_373_13.
- H+ [periplasm] + Uracil [periplasm] → H+ [cytosol] + Uracil [cytosol]. Uracil transport in via proton symport (periplasm), encoded by k79_373_13 or k79_41_58.
- Urea [periplasm] ⇌ Urea [cytosol]. Urea transport via facilitate diffusion (periplasm), encoded by k79_401_224 or k79_735_10.
- H+ [periplasm] + Uridine [periplasm] → H+ [cytosol] + Uridine [cytosol]. Uridine transport in via proton symport (periplasm), encoded by k79_874_14.
- ATP [cytosol] + H2O [cytosol] + L-Valine [periplasm] → ADP [cytosol] + H+ [cytosol] + Phosphate [cytosol] + L-Valine [cytosol]. L-valine transport via ABC system (periplasm), encoded by (k79_733_6 and k79_733_7) or (k79_768_12 and k79_768_15) or (k79_733_5 and k79_733_6 and k79_733_7).
- H+ [periplasm] + L-Valine [periplasm] → H+ [cytosol] + L-Valine [cytosol]. L-valine reversible transport via proton symport (periplasm), encoded by k79_259_2.
- H+ [periplasm] + Vanillin [periplasm] → H+ [cytosol] + Vanillin [cytosol]. Vanillinproton symport transport, encoded by k79_35_19.
- H+ [periplasm] + Xanthine [periplasm] → H+ [cytosol] + Xanthine [cytosol]. Xanthine transport in via proton symport (periplasm), encoded by k79_373_13 or k79_41_58.
- Xanthine [periplasm] ⇌ Xanthine [cytosol]. Xanthine reversible transport (periplasm), no gene assigned.
- ATP [cytosol] + H2O [cytosol] + D-Xylose [periplasm] → ADP [cytosol] + H+ [cytosol] + Phosphate [cytosol] + D-Xylose [cytosol]. D-xylose transport via ABC system (periplasm), encoded by k79_1030_4 and k79_768_40 and k79_768_42.
- ATP [cytosol] + H2O [cytosol] + (2R,4S)-2-methyl-2,3,3,4-tetrahydroxytetrahydrofuran [periplasm] → ADP [cytosol] + H+ [cytosol] + (2R,4S)-2-methyl-2,3,3,4-tetrahydroxytetrahydrofuran [cytosol] + Phosphate [cytosol]. Autoinducer-2 ABC transporter, encoded by k79_1030_2 and k79_1030_3 and k79_1030_4 and k79_1030_5.
- (2R,4S)-2-methyl-2,3,3,4-tetrahydroxytetrahydrofuran [cytosol] → (2R,4S)-2-methyl-2,3,3,4-tetrahydroxytetrahydrofuran [periplasm]. Quorum signal AI-2 exporter, no gene assigned.
- L-Arabinose [periplasm] + ATP [cytosol] + H2O [cytosol] → ADP [cytosol] + L-Arabinose [cytosol] + H+ [cytosol] + Phosphate [cytosol]. L-arabinose transport via ABC system (periplasm) (EC 3.6.3.17), encoded by (k79_1114_42 and k79_768_41) or (k79_340_20 and k79_768_41) or (k79_768_40 and k79_768_41).
- L-Arabinose [cytosol] + H+ [periplasm] → L-Arabinose [periplasm] + H+ [cytosol]. L-arabinose transport via proton antiport (periplasm), encoded by k79_812_62.
- Arsenate [periplasm] + H+ [periplasm] → Arsenate [cytosol] + H+ [cytosol]. Arsenate reversible transport via symport (periplasm), encoded by k79_742_62.
- Arsenate [cytosol] + Sodium [periplasm] → Arsenate [periplasm] + Sodium [cytosol]. Arsenate transporter via sodium antiport (periplasm), encoded by k79_601_15.
- Cadmium [cytosol] + H+ [periplasm] + Potassium [periplasm] → Cadmium [periplasm] + H+ [cytosol] + Potassium [cytosol]. Cadmium (Cd+2) transport out via proton antiport (periplasm), encoded by k79_30_20 or (k79_1092_76 and k79_30_20) or (k79_1092_76 and k79_401_130) or (k79_30_20 and k79_903_2) or (k79_401_130 and k79_903_2).
- Potassium [cytosol] + Ammonium [periplasm] → Potassium [periplasm] + Ammonium [cytosol]. Ammonium transport out via K+ antiport (periplasm), encoded by k79_348_16.
- Co2+ [cytosol] + H+ [periplasm] + Potassium [periplasm] → Co2+ [periplasm] + H+ [cytosol] + Potassium [cytosol]. Cobalt transport out via proton antiporter (periplasm), encoded by k79_30_20 or (k79_1092_76 and k79_30_20) or (k79_1092_76 and k79_401_130) or (k79_30_20 and k79_903_2) or (k79_401_130 and k79_903_2).
- Fe2+ [cytosol] + H+ [periplasm] + Potassium [periplasm] → Fe2+ [periplasm] + H+ [cytosol] + Potassium [cytosol]. Iron(II) transport out via antiport (periplasm), encoded by (k79_1092_76 and k79_30_20) or (k79_1092_76 and k79_401_130) or (k79_30_20 and k79_903_2) or (k79_401_130 and k79_903_2).
- Fe2+ [periplasm] + GTP [cytosol] + H2O [cytosol] → Fe2+ [cytosol] + GDP [cytosol] + H+ [cytosol] + Phosphate [cytosol]. Iron (II) transport via ABC system (GTP) (periplasm), encoded by k79_993_65.
- ATP [cytosol] + H2O [cytosol] + Potassium [periplasm] → ADP [cytosol] + H+ [periplasm] + Potassium [cytosol] + Phosphate [cytosol]. H+/K+ gastric/non-gastric P-ATPase and ABC ATPase (periplasm) (EC 3.6.3.10, 3.6.3.12), encoded by k79_340_31 and k79_340_32 and k79_340_33.
- H+ [periplasm] + Potassium [periplasm] + Nickel [cytosol] → H+ [cytosol] + Potassium [cytosol] + Nickel [periplasm]. Nickel transport out via antiport (periplasm), encoded by k79_30_20 or (k79_1092_76 and k79_30_20) or (k79_1092_76 and k79_401_130) or (k79_30_20 and k79_903_2) or (k79_401_130 and k79_903_2).
- H+ [periplasm] + Potassium [periplasm] + Zinc [cytosol] → H+ [cytosol] + Potassium [cytosol] + Zinc [periplasm]. Zinc transport out via antiport (periplasm), encoded by k79_30_20 or (k79_1092_76 and k79_30_20) or (k79_1092_76 and k79_401_130) or (k79_30_20 and k79_903_2) or (k79_401_130 and k79_903_2).
- ATP [cytosol] + Choline [periplasm] + H2O [cytosol] → ADP [cytosol] + Choline [cytosol] + H+ [cytosol] + Phosphate [cytosol]. Choline transport via ABC system (periplasm), encoded by (k79_20_7 and k79_20_8) or (k79_132_1 and k79_132_2 and k79_132_3).
- Choline [cytosol] + H+ [periplasm] → Choline [periplasm] + H+ [cytosol]. Choline transport via proton antiport (periplasm), encoded by k79_781_10.
- Choline [periplasm] + H+ [periplasm] → Choline [cytosol] + H+ [cytosol]. Choline transport via proton symport (periplasm), encoded by k79_151_38 or k79_330_47.
- Choline [periplasm] + Sodium [periplasm] → Choline [cytosol] + Sodium [cytosol]. Choline  sodium cotransport, encoded by k79_330_47.
- ATP [cytosol] + D-Carnitine [periplasm] + H2O [cytosol] → ADP [cytosol] + D-Carnitine [cytosol] + H+ [cytosol] + Phosphate [cytosol]. D-carnitine transport via ABC system (periplasm), encoded by k79_132_1 and k79_132_2.
- D-Carnitine [cytosol] + L-Carnitine [periplasm] → D-Carnitine [periplasm] + L-Carnitine [cytosol]. L-carnitine/D-carnitine antiporter (periplasm), encoded by k79_330_47.
- D-Carnitine [periplasm] + H+ [periplasm] → D-Carnitine [cytosol] + H+ [cytosol]. D-carnitine outward transport (H+ antiport), encoded by k79_467_1.
- ATP [cytosol] + Chromate [periplasm] + H2O [cytosol] → ADP [cytosol] + Chromate [cytosol] + H+ [cytosol] + Phosphate [cytosol]. Chromate transport via ABC system (periplasm), encoded by k79_30_1 or k79_61_22.
- Chromate [cytosol] + H+ [periplasm] → Chromate [periplasm] + H+ [cytosol]. Chromate transport out via proton antiport (cytoplasm to periplasm), encoded by k79_683_38.
- ATP [cytosol] + L-Cysteine [cytosol] + H2O [cytosol] → ADP [cytosol] + L-Cysteine [periplasm] + H+ [cytosol] + Phosphate [cytosol]. L-cysteine export via ABC system (cytoplasm to periplasm) (EC 3.6.3.21), encoded by k79_200_7 and k79_200_8.
- ATP [cytosol] + L-Cysteine [periplasm] + H2O [cytosol] → ADP [cytosol] + L-Cysteine [cytosol] + H+ [cytosol] + Phosphate [cytosol]. L-cysteine uptake via ABC system (periplasm) (EC 3.6.3.21), encoded by k79_990_10 and k79_990_8 and k79_990_9.
- L-Cysteine [cytosol] → L-Cysteine [periplasm]. L-cysteine export via facilitated transport, encoded by k79_755_4.
- D Arabinose [periplasm] + ATP [cytosol] + H2O [cytosol] → ADP [cytosol] + D Arabinose [cytosol] + H+ [cytosol] + Phosphate [cytosol]. D-arabinose transport via ABC system (periplasm), encoded by (k79_340_20 and k79_768_41) or (k79_768_40 and k79_768_41).
- D Arabinose [cytosol] + H+ [periplasm] → D Arabinose [periplasm] + H+ [cytosol]. D-arabinose transport via proton antiport (periplasm), encoded by k79_812_62.
- Formate [periplasm] + H+ [periplasm] → Formate [cytosol] + H+ [cytosol]. Formate transport via proton symport (uptake only, periplasm), encoded by k79_1018_27 or k79_342_17 or k79_471_21.
- Formate [cytosol] → Formate [periplasm]. Formate transport via diffusion (cytoplasm to periplasm), encoded by k79_1018_27 or k79_342_17 or k79_471_21.
- ATP [cytosol] + Glycine betaine [periplasm] + H2O [cytosol] → ADP [cytosol] + Glycine betaine [cytosol] + H+ [cytosol] + Phosphate [cytosol]. Glycine betaine transport via ABC system (periplasm), encoded by k79_20_7 or (k79_132_1 and k79_132_2) or (k79_20_7 and k79_20_8) or (k79_132_1 and k79_132_2 and k79_132_3).
- Glycine betaine [cytosol] + H+ [periplasm] → Glycine betaine [periplasm] + H+ [cytosol]. Glycine betaine transport via proton antiport (periplasm), encoded by k79_781_10.
- Glycine betaine [periplasm] + H+ [periplasm] → Glycine betaine [cytosol] + H+ [cytosol]. Glycine betaine transport via proton symport (periplasm), encoded by k79_330_47 or k79_467_1.
- Glycine betaine [periplasm] + Sodium [periplasm] → Glycine betaine [cytosol] + Sodium [cytosol]. Betaine transport  sodium symport, encoded by k79_330_47.
- Glycine [periplasm] + H+ [periplasm] → Glycine [cytosol] + H+ [cytosol]. Glycine transport in via proton symport (periplasm), encoded by k79_330_47 or k79_385_1.
- Glycine [cytosol] ⇌ Glycine [periplasm]. Glycine transport via facillitated diffusion, encoded by k79_735_10.
- Glycine [periplasm] + Sodium [periplasm] → Glycine [cytosol] + Sodium [cytosol]. Glycine transport in via sodium symport (periplasm), encoded by k79_615_15.
- ATP [cytosol] + Reduced glutathione [cytosol] + H2O [cytosol] → ADP [cytosol] + Reduced glutathione [periplasm] + H+ [cytosol] + Phosphate [cytosol]. Glutathione export via ABC system (cytoplasm to periplasm), encoded by k79_400_25 or (k79_200_7 and k79_200_8).
- ATP [cytosol] + Reduced glutathione [periplasm] + H2O [cytosol] → ADP [cytosol] + Reduced glutathione [cytosol] + H+ [cytosol] + Phosphate [cytosol]. Reduced glutathione via ABC system (periplasm), encoded by (k79_348_42 and k79_401_213 and k79_401_214 and k79_401_215) or (k79_401_213 and k79_401_214 and k79_401_215 and k79_401_217) or (k79_401_213 and k79_401_214 and k79_401_215 and k79_643_22).
- ATP [cytosol] + H2O [cytosol] + L-Lysine [periplasm] → ADP [cytosol] + H+ [cytosol] + L-Lysine [cytosol] + Phosphate [cytosol]. L-lysine transport via ABC system (periplasm) (EC 3.6.3.21), encoded by k79_35_26 or k79_990_10 or k79_990_8 or (k79_35_26 and k79_990_8) or (k79_552_2 and k79_990_10) or (k79_768_12 and k79_990_9) or (k79_812_25 and k79_990_10) or (k79_155_29 and k79_35_25 and k79_35_26) or (k79_359_3 and k79_35_25 and k79_768_13) or (k79_35_25 and k79_35_26 and k79_768_12).
- H+ [periplasm] + L-Lysine [cytosol] → H+ [cytosol] + L-Lysine [periplasm]. L-lysine transport out via proton antiport (cytoplasm to periplasm), encoded by k79_784_7.
- H+ [periplasm] + L-Lysine [periplasm] → H+ [cytosol] + L-Lysine [cytosol]. L-lysine transport in via proton symport (periplasm), encoded by k79_402_5.
- Manganese [cytosol] → Manganese [periplasm]. Manganese transport in via permease (no H+), encoded by k79_764_36.
- H+ [periplasm] + Manganese [periplasm] → H+ [cytosol] + Manganese [cytosol]. Manganese (Mn+2) transport in via proton symport (periplasm), encoded by k79_389_13 or (k79_601_6 and k79_601_7 and k79_601_8).
- ATP [cytosol] + H2O [cytosol] + Spermidine [periplasm] → ADP [cytosol] + H+ [cytosol] + Phosphate [cytosol] + Spermidine [cytosol]. Spermidine transport via ABC system (periplasm) (EC 3.6.3.31), encoded by k79_1018_5 or (k79_1018_5 and k79_1018_6) or (k79_1018_5 and k79_1018_6 and k79_1018_7).
- H+ [periplasm] + Spermidine [cytosol] → H+ [cytosol] + Spermidine [periplasm]. Spermidine transport out via proton antiport (periplasm), encoded by k79_781_10.

Subsystem: Transport, Inner Membrane